# Other glycan degradation - Pseudarthrobacter sp. Fe7
KEGG pathway psfe00511
Organism: Pseudarthrobacter sp. Fe7 (Prokaryotes > Bacteria > Actinomycetota > Pseudarthrobacter)
Derived from the reference map by orthology, which does not show that the pathway is active here.
Only part of this genome's gene assignments is listed here.
Class: Metabolism > Glycan biosynthesis and metabolism

[Genes]
  NG819_20355: alpha-L-fucosidase [K01206; EC 3.2.1.51]
